One subsystem of AGORA2 Helicobacter pylori Hp M1, a genome-scale metabolic model of Helicobacter pylori Hp M1, version 2.01: 6 reactions and 12 genes.
Reactions are grouped by the subsystem they have in other AGORA2 strains.

reaction | equation | compartment | EC | gene rule | PMID
hydroxymethylpyrimidine kinase (ATP) | 4-Amino-5-hydroxymethyl-2-methylpyrimidine + ATP -> 4-Amino-2-methyl-5-phosphomethylpyrimidine + ADP + H+ | cytoplasm | 2.7.1.49 | HPHPM1_RS07730 | -
phosphomethylpyrimidine kinase | 4-Amino-2-methyl-5-phosphomethylpyrimidine + ATP -> 2-Methyl-4-amino-5-hydroxymethylpyrimidine diphosphate + ADP | cytoplasm | 2.7.4.7 | 992117.3.1128_18.peg | -
thiamine-phosphate diphosphorylase | 2-Methyl-4-amino-5-hydroxymethylpyrimidine diphosphate + 4-Methyl-5-(2-phosphoethyl)-thiazole + H+ -> Diphosphate + Thiamin monophosphate | cytoplasm | 2.5.1.3 | HPHPM1_RS07725 | -
Thiamine-phosphate diphosphorylase | 2-Methyl-4-amino-5-hydroxymethylpyrimidine diphosphate + 4-Methyl-5-[2-(phosphonooxy)ethyl]-1,3-thiazole-2-carboxylate + 2 H+ <-> CO2 + Diphosphate + Thiamin monophosphate | cytoplasm | - | 992117.3.1127_5.peg | -
thiazole phosphate synthesis | ATP + L-cysteine + 1-deoxy-D-xylulose 5-phosphate + L-tyrosine -> 4-Hydroxy-benzyl alcohol + 4-Methyl-5-(2-phosphoethyl)-thiazole + L-alanine + AMP + CO2 + H2O + H+ + Diphosphate | cytoplasm | - | unknown genes and (HPHPM1_RS07575 or HPHPM1_RS10105 or HPHPM1_RS06595) and (WP_001147597.1 or HPHPM1_RS06490 or HPHPM1_RS04400) | -
Thiamin Pyrophosphokinase (Ec 2.7.6.2) | ATP + Thiamin -> AMP + H+ + Thiamine diphosphate | cytoplasm | 2.7.6.2 | HPHPM1_RS09555 or HPHPM1_RS09490 | -

Subsystem: Thiamine metabolism